Pyrimidine metabolism - Mycobacterium tuberculosis KZN 1435
KEGG pathway mtb00240
Organism: Mycobacterium tuberculosis KZN 1435 (Prokaryotes > Bacteria > Actinomycetota > Mycobacterium)
The steps and any description are KEGG's general ones. This genome's genes are matched to them by orthology.
Class: Metabolism > Nucleotide metabolism

## Pyrimidine deoxyribonucleotide biosynthesis, UDP => dTTP (module M00938, complete in this genome)
(1) UDP => dUDP. dUDP + Thioredoxin disulfide + H2O <=> Thioredoxin + UDP (R02018, EC 1.17.4.1). Catalysed by ribonucleoside-diphosphate reductase alpha chain: TBMG_00575, TBMG_00917; ribonucleoside-diphosphate reductase beta chain: TBMG_00234, TBMG_00920, TBMG_02009.
(2) dUDP <=> dUTP. ATP + dUDP <=> ADP + dUTP (R02331, EC 2.7.4.6). Catalysed by nucleoside-diphosphate kinase: TBMG_01527.
(3) dUTP => dUMP. dUTP + H2O <=> dUMP + Diphosphate (R02100, EC 3.6.1.23). Catalysed by dUTP diphosphatase: TBMG_01276.
(4) dUMP => dTMP. dUMP + 5,10-Methylenetetrahydrofolate <=> Dihydrofolate + dTMP (R02101, EC 2.1.1.45). Catalysed by thymidylate synthase: TBMG_01211. Alternatively: 5,10-Methylenetetrahydrofolate + dUMP + NADPH + H+ <=> Tetrahydrofolate + dTMP + NADP+ (R06613, EC 2.1.1.148). Catalysed by thymidylate synthase (FAD): TBMG_01221.
(5) dTMP => dTDP. ATP + dTMP <=> ADP + dTDP (R02094, EC 2.7.4.9). Catalysed by dTMP kinase: TBMG_03295.
(6) dTDP <=> dTTP. ATP + dTDP <=> ADP + dTTP (R02093, EC 2.7.4.6). Catalysed by nucleoside-diphosphate kinase: TBMG_01527.

## Pyrimidine ribonucleotide biosynthesis, UMP => UDP/UTP,CDP/CTP (module M00052, complete in this genome)
(1) UMP <=> UDP. ATP + UMP <=> ADP + UDP (R00158, EC 2.7.4.22). Catalysed by uridylate kinase: TBMG_01088.
(2) UDP <=> UTP. ATP + UDP <=> ADP + UTP (R00156, EC 2.7.4.6). Catalysed by nucleoside-diphosphate kinase: TBMG_01527.
(3) UTP => CTP. ATP + UTP + Ammonia <=> ADP + Orthophosphate + CTP (R00571, EC 6.3.4.2). Catalysed by CTP synthase: TBMG_02297. Alternatively: ATP + UTP + L-Glutamine + H2O <=> ADP + Orthophosphate + CTP + L-Glutamate (R00573, EC 6.3.4.2). Catalysed by CTP synthase: TBMG_02297.
(4) CTP <=> CDP. ATP + CDP <=> ADP + CTP (R00570, EC 2.7.4.6). Catalysed by nucleoside-diphosphate kinase: TBMG_01527.

## Deoxyribonucleotide biosynthesis, ADP/GDP/CDP/UDP => dATP/dGTP/dCTP/dUTP (module M00053, complete in this genome)
(1) ADP => dADP. dADP + Thioredoxin disulfide + H2O <=> Thioredoxin + ADP (R02017, EC 1.17.4.1). Catalysed by ribonucleoside-diphosphate reductase alpha chain: TBMG_00575, TBMG_00917; ribonucleoside-diphosphate reductase beta chain: TBMG_00234, TBMG_00920, TBMG_02009.
(2) dADP => dATP. ATP + dADP <=> ADP + dATP (R01137, EC 2.7.4.6). Catalysed by nucleoside-diphosphate kinase: TBMG_01527.
(3) New starting compound: GDP => dGDP. dGDP + Thioredoxin disulfide + H2O <=> GDP + Thioredoxin (R02019, EC 1.17.4.1). Catalysed by ribonucleoside-diphosphate reductase alpha chain: TBMG_00575, TBMG_00917; ribonucleoside-diphosphate reductase beta chain: TBMG_00234, TBMG_00920, TBMG_02009.
(4) dGDP => dGTP. ATP + dGDP <=> ADP + dGTP (R01857, EC 2.7.4.6). Catalysed by nucleoside-diphosphate kinase: TBMG_01527.
(5) New starting compound: CDP => dCDP. dCDP + Thioredoxin disulfide + H2O <=> Thioredoxin + CDP (R02024, EC 1.17.4.1). Catalysed by ribonucleoside-diphosphate reductase alpha chain: TBMG_00575, TBMG_00917; ribonucleoside-diphosphate reductase beta chain: TBMG_00234, TBMG_00920, TBMG_02009.
(6) dCDP <=> dCTP. ATP + dCDP <=> ADP + dCTP (R02326, EC 2.7.4.6). Catalysed by nucleoside-diphosphate kinase: TBMG_01527.
(7) New starting compound: UDP => dUDP. Reaction R02018 (TBMG_00575, TBMG_00917, TBMG_00234, TBMG_00920, TBMG_02009), as in step 1 of module M00938.
(8) dUDP <=> dUTP. Reaction R02331 (TBMG_01527), as in step 2 of module M00938.

## De novo pyrimidine biosynthesis, glutamine (+ PRPP) => UMP (module M00051, partly present)
(1) L-Glutamine => Carbamoyl phosphate. 2 ATP + L-Glutamine + HCO3- + H2O <=> 2 ADP + Orthophosphate + L-Glutamate + Carbamoyl phosphate (R00575, EC 6.3.5.5). Catalysed by carbamoyl-phosphate synthase large subunit: TBMG_02596; carbamoyl-phosphate synthase small subunit: TBMG_02597.
(2) Carbamoyl phosphate => N-Carbamoyl-L-aspartate. Carbamoyl phosphate + L-Aspartate <=> Orthophosphate + N-Carbamoyl-L-aspartate (R01397, EC 2.1.3.2). Catalysed by aspartate carbamoyltransferase catalytic subunit: TBMG_02600.
(3) N-Carbamoyl-L-aspartate <=> (S)-Dihydroorotate. (S)-Dihydroorotate + H2O <=> N-Carbamoyl-L-aspartate (R01993, EC 3.5.2.3). Catalysed by dihydroorotase: TBMG_02599.
(4) (S)-Dihydroorotate <=> Orotate. (S)-Dihydroorotate + Quinone <=> Orotate + Hydroquinone (R01868, EC 1.3.5.2). Catalysed by dihydroorotate dehydrogenase: TBMG_01843.
(5) Orotate + 5-Phospho-alpha-D-ribose 1-diphosphate <=> Orotidine 5'-phosphate. Orotidine 5'-phosphate + Diphosphate <=> Orotate + 5-Phospho-alpha-D-ribose 1-diphosphate (R01870, EC 2.4.2.10). Catalysed by orotate phosphoribosyltransferase: TBMG_00383.
(6) Orotidine 5'-phosphate => UMP. Orotidine 5'-phosphate <=> UMP + CO2 (R00965, EC 4.1.1.23). Catalysed by orotidine-5'-phosphate decarboxylase: TBMG_02595.

## Further reactions
- Uracil => UMP. UMP + Diphosphate <=> Uracil + 5-Phospho-alpha-D-ribose 1-diphosphate (R00966, EC 2.4.2.9). Catalysed by uracil phosphoribosyltransferase: TBMG_03357; pyrimidine operon attenuation protein / uracil phosphoribosyltransferase: TBMG_02601.
- dUMP => dUDP. ATP + dUMP <=> ADP + dUDP (R02098, EC 2.7.4.9). Catalysed by dTMP kinase: TBMG_03295.
- Deoxyuridine <=> Uracil. Deoxyuridine + Orthophosphate <=> Uracil + 2-Deoxy-D-ribose 1-phosphate (R02484, EC 2.4.2.4). Catalysed by thymidine phosphorylase: TBMG_03363.
- Thymidine <=> Thymine + 2-Deoxy-D-ribose 1-phosphate. Thymidine + Orthophosphate <=> Thymine + 2-Deoxy-D-ribose 1-phosphate (R01570, EC 2.4.2.4). Catalysed by thymidine phosphorylase: TBMG_03363.
- dTTP => dTMP. dTTP + H2O <=> dTMP + Diphosphate (R11323, EC 3.6.1.9, 3.6.1.-). Catalysed by nucleoside triphosphate diphosphatase: TBMG_02966; nucleoside triphosphate pyrophosphatase: TBMG_03330.
- UTP => UMP. UTP + H2O <=> UMP + Diphosphate (R00662, EC 3.6.1.9, 3.6.1.-). Catalysed by nucleoside triphosphate diphosphatase: TBMG_02966; nucleoside triphosphate pyrophosphatase: TBMG_03330.
- CTP => CMP. CTP + H2O <=> CMP + Diphosphate (R00515, EC 3.6.1.9, 3.6.1.-). Catalysed by nucleoside triphosphate diphosphatase: TBMG_02966; nucleoside triphosphate pyrophosphatase: TBMG_03330.
- CMP <=> CDP. ATP + CMP <=> ADP + CDP (R00512, EC 2.7.4.25). Catalysed by CMP/dCMP kinase: TBMG_02283.
- dCMP <=> dCDP. ATP + dCMP <=> ADP + dCDP (R01665, EC 2.7.4.25). Catalysed by CMP/dCMP kinase: TBMG_02283.
- 2'-Deoxy-5-hydroxymethylcytidine-5'-diphosphate => 2'-Deoxy-5-hydroxymethylcytidine-5'-triphosphate. 2'-Deoxy-5-hydroxymethylcytidine-5'-diphosphate + ATP <=> 2'-Deoxy-5-hydroxymethylcytidine-5'-triphosphate + ADP (R00139, EC 2.7.4.6). Catalysed by nucleoside-diphosphate kinase: TBMG_01527.
- Deoxycytidine => Deoxyuridine. Deoxycytidine + H2O <=> Deoxyuridine + Ammonia (R02485, EC 3.5.4.5). Catalysed by cytidine deaminase: TBMG_03364.
- dCTP => dUTP. dCTP + H2O <=> dUTP + Ammonia (R02325, EC 3.5.4.13). Catalysed by dCTP deaminase: TBMG_00325.
- Cytidine => Uridine. Cytidine + H2O <=> Uridine + Ammonia (R01878, EC 3.5.4.5). Catalysed by cytidine deaminase: TBMG_03364.

## Modules complete in this genome
- Pyrimidine ribonucleotide biosynthesis, UMP => UDP/UTP,CDP/CTP (M00052)
- Deoxyribonucleotide biosynthesis, ADP/GDP/CDP/UDP => dATP/dGTP/dCTP/dUTP (M00053)
- Pyrimidine deoxyribonucleotide biosynthesis, UDP => dTTP (M00938)
